Fructose and mannose metabolism - Mannheimia haemolytica D153
KEGG pathway mhae00051
Organism: Mannheimia haemolytica D153 (Prokaryotes > Bacteria > other Gammaproteobacteria > Mannheimia)
Projected from a reference pathway through KEGG orthologs, so not all of it need apply to this organism.
Class: Metabolism > Carbohydrate metabolism

Reactions
- D-Mannose 6-phosphate <=> D-Mannose 1-phosphate (R01818, EC 5.4.2.8). Catalysed by phosphomannomutase: F382_08140.
- D-Fructose => D-Fructose 6-phosphate. ATP + D-Fructose <=> ADP + D-Fructose 6-phosphate (R00760, EC 2.7.1.4). Catalysed by fructokinase: F382_09940.
- D-Fructose 6-phosphate => D-Fructose 1,6-bisphosphate. ATP + D-Fructose 6-phosphate <=> ADP + D-Fructose 1,6-bisphosphate (R00756, EC 2.7.1.11). Catalysed by 6-phosphofructokinase 1: F382_03485.
- D-Fructose 1,6-bisphosphate => D-Fructose 6-phosphate. D-Fructose 1,6-bisphosphate + H2O <=> D-Fructose 6-phosphate + Orthophosphate (R00762, EC 3.1.3.11). Catalysed by fructose-1,6-bisphosphatase I: F382_09885.
- D-Fructose 1,6-bisphosphate <=> D-Glyceraldehyde 3-phosphate. D-Fructose 1,6-bisphosphate <=> Glycerone phosphate + D-Glyceraldehyde 3-phosphate (R01068, EC 4.1.2.13). Catalysed by fructose-bisphosphate aldolase, class II: F382_04295.
- D-Glyceraldehyde 3-phosphate <=> Glycerone phosphate (R01015, EC 5.3.1.1). Catalysed by triosephosphate isomerase (TIM): F382_06025.
- D-Fructose 1-phosphate <=> Glycerone phosphate + D-Glyceraldehyde (R02568, EC 4.1.2.13). Catalysed by fructose-bisphosphate aldolase, class II: F382_04295.
- D-Fructose 1-phosphate => D-Fructose 1,6-bisphosphate. ATP + D-Fructose 1-phosphate <=> ADP + D-Fructose 1,6-bisphosphate (R13203, EC 2.7.1.56). Catalysed by 1-phosphofructokinase: fruK (F382_13150).
- D-Fructose => D-Fructose 1-phosphate. Protein N(pi)-phospho-L-histidine + D-Fructose <=> Protein histidine + D-Fructose 1-phosphate (R03232, EC 2.7.1.202). Catalysed by fructose PTS system EIIBC or EIIC component: F382_13145.
- D-Mannose => D-Mannose 6-phosphate. Protein N(pi)-phospho-L-histidine + D-Mannose <=> Protein histidine + D-Mannose 6-phosphate (R02630, EC 2.7.1.191). Catalysed by mannose PTS system EIIA component: F382_03985; mannose PTS system EIIAB component: F382_06005; mannose PTS system EIIC component: F382_03975, F382_06010; mannose PTS system EIID component: F382_03970, F382_06015.
- alpha-D-Glucose <=> D-Fructose (R00878, EC 5.3.1.5). Catalysed by xylose isomerase: F382_07465.
- D-Sorbitol => Sorbitol 6-phosphate. Protein N(pi)-phospho-L-histidine + D-Sorbitol <=> Protein histidine + Sorbitol 6-phosphate (R05820, EC 2.7.1.198). Catalysed by glucitol/sorbitol PTS system EIIA component: F382_07550; glucitol/sorbitol PTS system EIIB component: srlE (F382_07555); glucitol/sorbitol PTS system EIIC component: srlA (F382_07560).
- Sorbitol 6-phosphate <=> D-Fructose 6-phosphate. Sorbitol 6-phosphate + NAD+ <=> D-Fructose 6-phosphate + NADH + H+ (R07133, EC 1.1.1.140). Catalysed by sorbitol-6-phosphate 2-dehydrogenase: F382_07545.
- L-Fucose <=> L-Fuculose (R03163, EC 5.3.1.25, 5.3.1.3). Catalysed by L-fucose/D-arabinose isomerase: fucI (F382_07670).
- L-Fuculose => L-Fuculose 1-phosphate. ATP + L-Fuculose <=> ADP + L-Fuculose 1-phosphate (R03241, EC 2.7.1.51). Catalysed by L-fuculokinase: F382_07675.
- L-Fuculose 1-phosphate => (S)-Lactaldehyde + Glycerone phosphate. L-Fuculose 1-phosphate <=> Glycerone phosphate + (S)-Lactaldehyde (R02262, EC 4.1.2.17). Catalysed by L-fuculose-phosphate aldolase: F382_07685.
- D-Mannitol 1-phosphate <=> D-Fructose 6-phosphate. D-Mannitol 1-phosphate + NAD+ <=> D-Fructose 6-phosphate + NADH + H+ (R00758, EC 1.1.1.17). Catalysed by mannitol-1-phosphate 5-dehydrogenase: F382_07515.
- D-Mannitol 1-phosphate <=> Mannitol. D-Mannitol 1-phosphate + H2O <=> Mannitol + Orthophosphate (R02167, EC 3.1.3.22). Catalysed by mannitol-1-/sugar-/sorbitol-6-/2-deoxyglucose-6-phosphatase: F382_07535.
- Mannitol => D-Mannitol 1-phosphate. Protein N(pi)-phospho-L-histidine + Mannitol <=> Protein histidine + D-Mannitol 1-phosphate (R02704, EC 2.7.1.197). Catalysed by mannitol PTS system EIICBA or EIICB component: F382_07520.
